C5-Branched dibasic acid metabolism in Pseudomonas putida KT2440
Subsystem of RA2 (SystemsBioinformatics/pub-data), a genome-scale metabolic model of Pseudomonas putida KT2440. It holds 3 reactions and 5 genes.

- ATP + CoA + Itaconate <=> ADP + Orthophosphate + Itaconyl-CoA in the system. Itaconate:CoA ligase (ADP-forming) (EC 6.2.1.5), encoded by PP_4185 or PP_4186.
- Succinyl-CoA + Itaconate <=> Succinate + Itaconyl-CoA in the system. succinyl-CoA:itaconate CoA-transferase (EC 2.8.3.-), encoded by PP_0159 or PP_3393 or PP_3001.
- Succinyl-CoA + (S)-2-Methylmalate <=> Succinate + (3S)-Citramalyl-CoA in the system. succinyl-CoA:(S)-citramalate CoA-transferase (EC 2.8.3.22), encoded by PP_0159 or PP_3393 or PP_3001.